One subsystem of Marinobacter-adhaerens-HP15-M9 (27410/course-materials), a genome-scale metabolic model of Marinobacter adhaerens HP15: 24 reactions and 11 genes.
The model file names no subsystems; reactions are grouped by the subsystem or pathway that their identifiers have in BiGG, VMH, KEGG or MetaCyc, so a group may be only a fragment of its pathway.

- O2 + Catechol → 2-Hydroxymuconate semialdehyde in the cytosol. Catechol 2 3 dioxygenase (EC 1.13.11.2), encoded by KQ249_RS03390.
- H2O + Nicotinamide adenine dinucleotide + 2-Hydroxymuconate semialdehyde → 3 H+ + Nicotinamide adenine dinucleotide - reduced + 2-Hydroxymuconate in the cytosol. 2 Hydroxymuconate semialdehyde (EC 1.2.1.85), encoded by KQ249_RS03395.
- 2-Hydroxymuconate ⇌ 4-oxalocrotonate in the cytosol. 4 oxalocrotonate tautomerase (EC 5.3.2.6), encoded by KQ249_RS03425.
- H+ + 4-oxalocrotonate → CO2 + 2-Oxopent-4-enoate in the cytosol. 4 oxalocrotonate decarboxylase, encoded by WP_169702226.1.
- H2O + 2-Hydroxymuconate semialdehyde → Formate + 2 H+ + 2-Oxopent-4-enoate in the cytosol. 2 hydroxymuconic semi aldehyde (EC 3.7.1.9), encoded by KQ249_RS03400.
- H+ + Nicotinamide adenine dinucleotide - reduced + O2 + M-Xylene → H2O + Nicotinamide adenine dinucleotide + 3-methylbenzyl alcohol in the cytosol. Toluene monooxygenase  pWW0 (EC 1.14.13.-), encoded by KQ249_RS16975 and KQ249_RS03380.
- Nicotinamide adenine dinucleotide + 3-methylbenzyl alcohol → H+ + Nicotinamide adenine dinucleotide - reduced + 3-Methylbenzaldehyde in the cytosol. Benzyl alcohol dehydrogenase (EC 1.1.1.90), no gene assigned.
- H2O + Nicotinamide adenine dinucleotide + 3-Methylbenzaldehyde → 2 H+ + Nicotinamide adenine dinucleotide - reduced + M-toluate in the cytosol. Benzaldehyde dehydrogenase (EC 1.2.1.28, 1.2.1.3, 1.2.1.7), no gene assigned.
- H+ + Nicotinamide adenine dinucleotide - reduced + O2 + M-toluate → Nicotinamide adenine dinucleotide + 1,2-Dihydroxy-3-methylcyclohexa-3,5-dienecarboxylate in the cytosol. Benzoate 1 2 dioxygenase (EC 1.14.12.-), encoded by benC.
- Nicotinamide adenine dinucleotide + 1,2-Dihydroxy-3-methylcyclohexa-3,5-dienecarboxylate → CO2 + Nicotinamide adenine dinucleotide - reduced + 3-Methylcatechol in the cytosol. 1 2 dihydrodihydroxybenzoate dehydrogenase (EC 1.3.1.-), encoded by KQ249_RS09655.
- O2 + 3-Methylcatechol → H+ + 2-Hydroxy-6-keto-2,4-heptadienoate in the cytosol. Catechol 2 3 dioxygenase  m xylene (EC 1.13.11.2), encoded by KQ249_RS03390.
- H2O + 2-Hydroxy-6-keto-2,4-heptadienoate → Acetate + H+ + 2-Oxopent-4-enoate in the cytosol. 2 hydroxymuconic semi aldehyde  m xylene (EC 3.7.1.-), encoded by KQ249_RS03400.
- H+ + Nicotinamide adenine dinucleotide - reduced + O2 + P-methyltoluene → H2O + Nicotinamide adenine dinucleotide + 4-methylbenzyl alcohol in the cytosol. Toluene monooxygenase  pWW0 (EC 1.14.13.-), encoded by KQ249_RS16975 and KQ249_RS03380.
- Nicotinamide adenine dinucleotide + 4-methylbenzyl alcohol → H+ + Nicotinamide adenine dinucleotide - reduced + P-methylbenzaldehyde in the cytosol. Benzyl alcohol dehydrogenase (EC 1.1.1.90), no gene assigned.
- H2O + Nicotinamide adenine dinucleotide + P-methylbenzaldehyde → 2 H+ + Nicotinamide adenine dinucleotide - reduced + P-toluate in the cytosol. Benzaldehyde dehydrogenase (EC 1.2.1.28, 1.2.1.3, 1.2.1.7), no gene assigned.
- H+ + Nicotinamide adenine dinucleotide - reduced + O2 + P-toluate → Nicotinamide adenine dinucleotide + Cis-1,2-Dihydroxy-4-methylcyclohexa-3,5-diene-1-carboxylate in the cytosol. Benzoate 1 2 dioxygenase (EC 1.14.12.-), encoded by benC.
- Nicotinamide adenine dinucleotide + Cis-1,2-Dihydroxy-4-methylcyclohexa-3,5-diene-1-carboxylate → CO2 + Nicotinamide adenine dinucleotide - reduced + 4-Methylcatechol in the cytosol. 1 2 dihydrodihydroxybenzoate dehydrogenase (EC 1.3.1.67), encoded by KQ249_RS09655.
- O2 + 4-Methylcatechol → H+ + 2-Hydroxy-5-methyl-cis,cis-muconic semialdehyde in the cytosol. Catechol 2 3 dioxygenase (EC 1.13.11.2), encoded by KQ249_RS03390.
- H2O + Nicotinamide adenine dinucleotide + 2-Hydroxy-5-methyl-cis,cis-muconic semialdehyde → 2 H+ + Nicotinamide adenine dinucleotide - reduced + 2-Hydroxy-5-methyl-cis,cis-muconate in the cytosol. 2 Hydroxymuconate semialdehyde (EC 1.2.1.85), encoded by KQ249_RS03395.
- 2-Hydroxy-5-methyl-cis,cis-muconate ⇌ 2-oxo-5-methyl-cis-muconate in the cytosol. 4 oxalocrotonate tautomerase  pXylene (EC 5.3.2.6), encoded by KQ249_RS03425.
- H+ + 2-oxo-5-methyl-cis-muconate → CO2 + 2-Hydroxy-cis-hex-2,4-dienoate in the cytosol. 4 oxalocrotonate decarboxylase p xylene (EC 4.1.1.77), encoded by WP_169702226.1.
- H2O + 2-Hydroxy-cis-hex-2,4-dienoate → 4-Hydroxy-2-oxohexanoic acid in the cytosol. 2 oxopent 4 enoate hydratase p xylene (EC 4.2.1.132), encoded by dmpE.
- 4-Hydroxy-2-oxohexanoic acid → Propanal + Pyruvate in the cytosol. 4-hydroxy-2-oxopentanoate aldolase(p-xylene) (EC 4.1.3.43), encoded by dmpG.
- H2O + 2-Hydroxy-5-methyl-cis,cis-muconic semialdehyde → Formate + H+ + 2-Hydroxy-cis-hex-2,4-dienoate in the cytosol. 2 hydroxymuconic semi aldehyde  p xylene (EC 3.7.1.9), encoded by KQ249_RS03400.

Subsystem: Aromatic Compounds Degradation, Toluene Pathway